Carbohydrates and related molecules in Campylobacter hyointestinalis subsp hyointestinalis LMG 9260
Subsystem of EMBL GEMs Campylobacter hyointestinalis subsp hyointestinalis LMG 9260, a genome-scale metabolic model of Campylobacter hyointestinalis subsp hyointestinalis LMG 9260. It holds 5 reactions and 1 gene.
The model file names no subsystems; reactions are grouped by the subsystem or pathway that their identifiers have in BiGG, VMH, KEGG or MetaCyc, so a group may be only a fragment of its pathway.

1. Arabinose reductase, EC 1.1.1.2, 1.1.1.21
   L-Arabinose + H+ + NADPH ⇌ NADP+ + L Arabinitol  (cytosol)
   Genes: WP_064019973.1

2. FORAMD, EC 3.5.1.49
   H2O + Formamide → Formate + Ammonium  (cytosol)

3. Glyoxalate carboligase, EC 4.1.1.47
   2 Glyoxylate + H+ → CO2 + 2 Hydroxy 3 oxopropanoate  (cytosol)

4. 2 hydroxy 3 oxopropionate reductase  NAD, EC 1.1.1, 1.1.1.60
   (R)-Glycerate + NAD+ ⇌ H+ + NADH + 2 Hydroxy 3 oxopropanoate  (cytosol)

5. Methyl cis aconitase
   2-Methylcitrate ⇌ Methylisocitrate  (cytosol)